One subsystem of KBase model GCF_000017805.1, a genome-scale metabolic model of Roseiflexus castenholzii DSM 13941: 21 reactions and 26 genes.
The model file names no subsystems; reactions are grouped by the subsystem or pathway that their identifiers have in BiGG, VMH, KEGG or MetaCyc, so a group may be only a fragment of its pathway.

1. N2-Acetyl-L-ornithine:2-oxoglutarate aminotransferase, EC 2.6.1.11
   2-Oxoglutarate + N-Acetylornithine <=> L-Glutamate + 2-Acetamido-5-oxopentanoate  (cytosol)
   Genes: RCAS_RS06235

2. ATP:L-glutamate 5-phosphotransferase, EC 2.7.2.11
   ATP + L-Glutamate <=> ADP + L-Glutamyl 5-phosphate  (cytosol)
   Genes: RCAS_RS23025

3. L-glutamate-5-semialdehyde:NADP+ 5-oxidoreductase (phosphorylating), EC 1.2.1.41
   NADPH + H+ + L-Glutamyl 5-phosphate => NADP + Phosphate + L-Glutamate5-semialdehyde  (cytosol)
   Genes: RCAS_RS23030

4. L-glutamate 5-semialdehyde dehydratase (spontaneous)
   L-Glutamate5-semialdehyde => H2O + H+ + 1-Pyrroline-5-carboxylate  (cytosol)

5. L-Proline:NADP+ 5-oxidoreductase, EC 1.5.1.2
   NADP + L-Proline <=> NADPH + 2 H+ + 1-Pyrroline-5-carboxylate  (cytosol)
   Genes: RCAS_RS05890

6. L-Proline:NAD+ 5-oxidoreductase, EC 1.5.1.2
   NAD + L-Proline <=> NADH + 2 H+ + 1-Pyrroline-5-carboxylate  (cytosol)
   Genes: RCAS_RS05890

7. L-Glutamate 5-semialdehyde:NAD+ oxidoreductase, EC 1.2.1.88, 1.5.1.12
   H2O + NAD + L-Glutamate5-semialdehyde => NADH + L-Glutamate + 2 H+  (cytosol)
   Genes: RCAS_RS11885

8. Acetyl-CoA:L-glutamate N-acetyltransferase, EC 2.3.1.1
   Acetyl-CoA + L-Glutamate => CoA + H+ + N-Acetyl-L-glutamate  (cytosol)
   Genes: RCAS_RS17355 and RCAS_RS17330 and RCAS_RS21215

9. N2-Acetyl-L-ornithine:L-glutamate N-acetyltransferase, EC 2.3.1.35
   L-Glutamate + N-Acetylornithine <=> Ornithine + N-Acetyl-L-glutamate  (cytosol)
   Genes: RCAS_RS17330 and RCAS_RS21215

10. L-ornithine ammonia-lyase (cyclizing; L-proline-forming), EC 4.3.1.12
   Ornithine => NH3 + L-Proline  (cytosol)
   Genes: RCAS_RS20290

11. N2-Acetyl-L-ornithine amidohydrolase, EC 3.5.1.14, 3.5.1.16
   H2O + N-Acetylornithine <=> Acetate + Ornithine  (cytosol)
   Genes: RCAS_RS00115

12. Carbamoyl-phosphate:L-ornithine carbamoyltransferase, EC 2.1.3.3
   Ornithine + Carbamoylphosphate => Phosphate + H+ + Citrulline  (cytosol)
   Genes: RCAS_RS15840

13. L-ornithine carboxy-lyase (putrescine-forming), EC 4.1.1.17
   Ornithine + H+ => CO2 + Putrescine  (cytosol)

14. ATP:N-acetyl-L-glutamate 5-phosphotransferase, EC 2.7.2.8
   ATP + N-Acetyl-L-glutamate <=> ADP + n-acetylglutamyl-phosphate  (cytosol)
   Genes: RCAS_RS17360

15. N-acetyl-L-glutamate-5-semialdehyde:NADP+ 5-oxidoreductase (phosphrylating), EC 1.2.1.38
   NADPH + H+ + n-acetylglutamyl-phosphate => NADP + Phosphate + 2-Acetamido-5-oxopentanoate  (cytosol)
   Genes: RCAS_RS17920 and RCAS_RS17370

16. 4-Guanidinobutanamide amidohydrolase, EC 3.5.1.4
   H2O + 4-Guanidinobutanamide => NH3 + 4-Guanidinobutanoate  (cytosol)
   Genes: RCAS_RS09350 and RCAS_RS18125

17. L-arginine carboxy-lyase (agmatine-forming), EC 4.1.1.19
   L-Arginine + H+ => CO2 + Agmatine  (cytosol)
   Genes: RCAS_RS12760

18. Agmatine iminohydrolase, EC 3.5.3.12
   H2O + Agmatine => NH3 + N-Carbamoylputrescine  (cytosol)
   Genes: RCAS_RS09355

19. L-Arginine amidinohydrolase, EC 3.5.3.1
   H2O + L-Arginine => Ornithine + Urea  (cytosol)
   Genes: RCAS_RS07470 and RCAS_RS14720

20. 4-Aminobutyraldehyde:NAD+ oxidoreductase, EC 1.2.1.3
   H2O + NADP + 4-Aminobutanal => NADPH + 2 H+ + GABA  (cytosol)
   Genes: RCAS_RS13145 and RCAS_RS18120 and RCAS_RS00245 and RCAS_RS03145 and RCAS_RS06225 and RCAS_RS01435

21. 4-aminobutanal:NAD+ 1-oxidoreductase, EC 1.2.1.-, 1.2.1.19, 1.2.1.3
   H2O + NAD + 4-Aminobutanal => NADH + 2 H+ + GABA  (cytosol)
   Genes: RCAS_RS13145 and RCAS_RS18120 and RCAS_RS00245 and RCAS_RS03145 and RCAS_RS06225 and RCAS_RS01435

Subsystem: Arginine and proline metabolism